One subsystem of KBase model GCF_000194135.1, a genome-scale metabolic model of Hippea maritima DSM 10411: 3 reactions and 1 gene.
The model file names no subsystems; reactions are grouped by the subsystem or pathway that their identifiers have in BiGG, VMH, KEGG or MetaCyc, so a group may be only a fragment of its pathway.

1. Glycolate oxidase
   Glycolate + Ubiquinone-8 <=> Glyoxalate + Ubiquinol-8  (cytosol)
   Genes: HIPMA_RS05775

2. Glycolate oxidase
   Glycolate + Menaquinone 8 => Glyoxalate + Menaquinol 8  (cytosol)
   Genes: HIPMA_RS05775

3. Glycolate oxidase
   Glycolate + 2-Demethylmenaquinone 8 => Glyoxalate + 2-Demethylmenaquinol 8  (cytosol)
   Genes: HIPMA_RS05775

Subsystem: Alternate Carbon Metabolism